A KEGG organism pathway
Organism: Algoriphagus halophytocola (Prokaryotes > Bacteria > Bacteroidota > Algoriphagus)
The steps and any description are KEGG's general ones. This genome's genes are matched to them by orthology.
Only part of this genome's gene assignments is listed here.

[Reaction sequence 1]
1. Pyruvate => (S)-2-Acetolactate. (S)-2-Acetolactate + CO2 <=> 2 Pyruvate (R00226, EC 2.2.1.6). Catalysed by acetolactate synthase I/II/III large subunit: ilvB (OM944_09500); acetolactate synthase I/III small subunit: ilvN (OM944_09495).
2. (S)-2-Acetolactate <=> 3-Hydroxy-3-methyl-2-oxobutanoic acid (R05071, EC 1.1.1.86). Catalysed by ketol-acid reductoisomerase: ilvC (OM944_09490).
3. 3-Hydroxy-3-methyl-2-oxobutanoic acid => (R)-2,3-Dihydroxy-3-methylbutanoate. (R)-2,3-Dihydroxy-3-methylbutanoate + NADP+ <=> 3-Hydroxy-3-methyl-2-oxobutanoic acid + NADPH + H+ (R04440, EC 1.1.1.86). Catalysed by ketol-acid reductoisomerase: ilvC.
  Alternative to steps 2-3: (S)-2-Acetolactate => (R)-2,3-Dihydroxy-3-methylbutanoate. (R)-2,3-Dihydroxy-3-methylbutanoate + NADP+ <=> (S)-2-Acetolactate + NADPH + H+ (R04439, EC 1.1.1.86). Catalysed by ketol-acid reductoisomerase: ilvC.
4. (R)-2,3-Dihydroxy-3-methylbutanoate => 3-Methyl-2-oxobutanoic acid. (R)-2,3-Dihydroxy-3-methylbutanoate <=> 3-Methyl-2-oxobutanoic acid + H2O (R04441, EC 4.2.1.9). Catalysed by dihydroxy-acid dehydratase: ilvD (OM944_09505).
5. 3-Methyl-2-oxobutanoic acid <=> L-Valine. L-Valine + 2-Oxoglutarate <=> 3-Methyl-2-oxobutanoic acid + L-Glutamate (R01214, EC 2.6.1.42). Catalysed by branched-chain amino acid aminotransferase: OM944_07720.
6. New starting compound: 2-Oxobutanoate => (S)-2-Aceto-2-hydroxybutanoate. Pyruvate + 2-Oxobutanoate <=> (S)-2-Aceto-2-hydroxybutanoate + CO2 (R08648, EC 2.2.1.6). Catalysed by acetolactate synthase I/II/III large subunit: ilvB; acetolactate synthase I/III small subunit: ilvN.
7. (S)-2-Aceto-2-hydroxybutanoate <=> (R)-3-Hydroxy-3-methyl-2-oxopentanoate (R05069, EC 1.1.1.86). Catalysed by ketol-acid reductoisomerase: ilvC.
8. (R)-3-Hydroxy-3-methyl-2-oxopentanoate => (R)-2,3-Dihydroxy-3-methylpentanoate. (R)-2,3-Dihydroxy-3-methylpentanoate + NADP+ <=> (R)-3-Hydroxy-3-methyl-2-oxopentanoate + NADPH + H+ (R05068, EC 1.1.1.86). Catalysed by ketol-acid reductoisomerase: ilvC.
9. (R)-2,3-Dihydroxy-3-methylpentanoate => (S)-3-Methyl-2-oxopentanoic acid. (R)-2,3-Dihydroxy-3-methylpentanoate <=> (S)-3-Methyl-2-oxopentanoic acid + H2O (R05070, EC 4.2.1.9). Catalysed by dihydroxy-acid dehydratase: ilvD.
10. (S)-3-Methyl-2-oxopentanoic acid <=> L-Isoleucine. L-Isoleucine + 2-Oxoglutarate <=> (S)-3-Methyl-2-oxopentanoic acid + L-Glutamate (R02199, EC 2.6.1.42). Catalysed by branched-chain amino acid aminotransferase: OM944_07720.

[Reaction sequence 2 (genes listed for only part of it)]
1. Oxaloacetate + Acetyl-CoA => Citrate. Reaction R00351.
2. Citrate => Isocitrate. Citrate <=> cis-Aconitate + H2O (R01325, EC 4.2.1.3). Catalysed by aconitate hydratase A / 2-methylisocitrate dehydratase: OM944_05900. Then: Isocitrate <=> cis-Aconitate + H2O (R01900, EC 4.2.1.3). Catalysed by aconitate hydratase A / 2-methylisocitrate dehydratase: OM944_05900. Alternatively: Citrate <=> Isocitrate (R01324, EC 4.2.1.3). Catalysed by aconitate hydratase A / 2-methylisocitrate dehydratase: OM944_05900.
3. Isocitrate => 2-Oxoglutarate. Reaction R01899 then R00268 or R00267 or R00709.

[Reaction sequence 3 (genes listed for only part of it)]
1. Pyruvate => (R)-2-Methylmalate. Reaction R07399.
2. (R)-2-Methylmalate => 2-Methylmaleate. (R)-2-Methylmalate <=> 2-Methylmaleate + H2O (R03896, EC 4.2.1.35). Catalysed by 3-isopropylmalate/(R)-2-methylmalate dehydratase large subunit: leuC (OM944_09480); 3-isopropylmalate/(R)-2-methylmalate dehydratase small subunit: leuD (OM944_09475).
3. 2-Methylmaleate => D-erythro-3-Methylmalate. 2-Methylmaleate + H2O <=> D-erythro-3-Methylmalate (R03898, EC 4.2.1.35). Catalysed by 3-isopropylmalate/(R)-2-methylmalate dehydratase large subunit: leuC; 3-isopropylmalate/(R)-2-methylmalate dehydratase small subunit: leuD.
4. D-erythro-3-Methylmalate => 2-Oxobutanoate. 2-Oxobutanoate + CO2 + NADH + H+ <=> D-erythro-3-Methylmalate + NAD+ (R00994, EC 1.1.1.85). Catalysed by 3-isopropylmalate dehydrogenase: leuB (OM944_09465).

[Reaction sequence 4 (genes listed for only part of it)]
1. 3-Methyl-2-oxobutanoic acid + Acetyl-CoA => alpha-Isopropylmalate. Reaction R01213.
2. alpha-Isopropylmalate => (2R,3S)-3-Isopropylmalate. alpha-Isopropylmalate <=> 2-Isopropylmaleate + H2O (R03968, EC 4.2.1.33). Catalysed by 3-isopropylmalate/(R)-2-methylmalate dehydratase large subunit: leuC; 3-isopropylmalate/(R)-2-methylmalate dehydratase small subunit: leuD. Then: (2R,3S)-3-Isopropylmalate <=> 2-Isopropylmaleate + H2O (R04001, EC 4.2.1.33). Catalysed by 3-isopropylmalate/(R)-2-methylmalate dehydratase large subunit: leuC; 3-isopropylmalate/(R)-2-methylmalate dehydratase small subunit: leuD.
3. (2R,3S)-3-Isopropylmalate => 4-Methyl-2-oxopentanoate. (2R,3S)-3-Isopropylmalate + NAD+ <=> (2S)-2-Isopropyl-3-oxosuccinate + NADH + H+ (R04426, EC 1.1.1.85). Catalysed by 3-isopropylmalate dehydrogenase: leuB. Then: 4-Methyl-2-oxopentanoate + CO2 <=> (2S)-2-Isopropyl-3-oxosuccinate (R01652). Non-enzymatic.

[Further reactions]
  N-Acetyl-L-glutamate => N-Acetyl-L-glutamate 5-phosphate. ATP + N-Acetyl-L-glutamate <=> ADP + N-Acetyl-L-glutamate 5-phosphate (R02649, EC 2.7.2.8). Catalysed by acetylglutamate kinase: argB (OM944_01585), argB (OM944_15225).
  N-Acetyl-L-glutamate 5-phosphate => N-Acetyl-L-glutamate 5-semialdehyde. N-Acetyl-L-glutamate 5-semialdehyde + Orthophosphate + NADP+ <=> N-Acetyl-L-glutamate 5-phosphate + NADPH + H+ (R03443, EC 1.2.1.38). Catalysed by N-acetyl-gamma-glutamyl-phosphate reductase: argC (OM944_01600), argC (OM944_15235).
  4-Phospho-L-aspartate => L-Aspartate 4-semialdehyde. L-Aspartate 4-semialdehyde + Orthophosphate + NADP+ <=> 4-Phospho-L-aspartate + NADPH + H+ (R02291, EC 1.2.1.11). Catalysed by aspartate-semialdehyde dehydrogenase: OM944_11055.
  2-Oxoglutarate => Succinyl-CoA. 2-Oxoglutarate + CoA + NAD+ <=> Succinyl-CoA + CO2 + NADH + H+ (R08549, EC 1.2.1.105). Catalysed by dihydrolipoyl dehydrogenase: lpdA (OM944_10085), lpdA (OM944_16590); 2-oxoglutarate dehydrogenase E2 component (dihydrolipoamide succinyltransferase): odhB (OM944_10095).
  2-Oxoadipate => Glutaryl-CoA. 2-Oxoadipate + CoA + NAD+ <=> Glutaryl-CoA + CO2 + NADH + H+ (R01933, EC 1.2.1.-). Catalysed by dihydrolipoyl dehydrogenase: lpdA; 2-oxoglutarate dehydrogenase E2 component (dihydrolipoamide succinyltransferase): odhB.
  Pyruvate => Acetyl-CoA. Pyruvate + CoA + NAD+ <=> Acetyl-CoA + CO2 + NADH + H+ (R00209, EC 1.2.1.104). Catalysed by pyruvate dehydrogenase E1 component subunit alpha: pdhA (OM944_15070); dihydrolipoyl dehydrogenase: lpdA.
  3-Methyl-2-oxobutanoic acid => 2-Methylpropanoyl-CoA. 3-Methyl-2-oxobutanoic acid + CoA + NAD+ <=> 2-Methylpropanoyl-CoA + CO2 + NADH + H+ (R01210, EC 1.2.1.25). Catalysed by dihydrolipoyl dehydrogenase: lpdA.
  2-Oxobutanoate <=> (S)-2-Aminobutanoate. (S)-2-Aminobutanoate + 2-Oxoglutarate <=> 2-Oxobutanoate + L-Glutamate (R10991, EC 2.6.1.42). Catalysed by branched-chain amino acid aminotransferase: OM944_07720.
  (S)-3-Methyl-2-oxopentanoic acid => (S)-2-Methylbutanoyl-CoA. (S)-3-Methyl-2-oxopentanoic acid + CoA + NAD+ <=> (S)-2-Methylbutanoyl-CoA + CO2 + NADH + H+ (R03171, EC 1.2.1.25). Catalysed by dihydrolipoyl dehydrogenase: lpdA.
  alpha-Isopropylmalate => (2R,3S)-3-Isopropylmalate. (2R,3S)-3-Isopropylmalate <=> alpha-Isopropylmalate (R10170, EC 4.2.1.33). Catalysed by 3-isopropylmalate/(R)-2-methylmalate dehydratase large subunit: leuC; 3-isopropylmalate/(R)-2-methylmalate dehydratase small subunit: leuD.
  (2R,3S)-3-Isopropylmalate => 4-Methyl-2-oxopentanoate. (2R,3S)-3-Isopropylmalate + NAD+ <=> 4-Methyl-2-oxopentanoate + CO2 + NADH + H+ (R10052, EC 1.1.1.85). Catalysed by 3-isopropylmalate dehydrogenase: leuB.
  4-Methyl-2-oxopentanoate <=> L-Leucine. L-Leucine + 2-Oxoglutarate <=> 4-Methyl-2-oxopentanoate + L-Glutamate (R01090, EC 2.6.1.42). Catalysed by branched-chain amino acid aminotransferase: OM944_07720.
  4-Methyl-2-oxopentanoate => 3-Methylbutanoyl-CoA. 4-Methyl-2-oxopentanoate + CoA + NAD+ <=> 3-Methylbutanoyl-CoA + CO2 + NADH + H+ (R01651, EC 1.2.1.25). Catalysed by dihydrolipoyl dehydrogenase: lpdA.
  2-(2'-Methylthio)ethylmalic acid <=> 3-(2'-Methylthio)ethylmalic acid (R08620, EC 4.2.1.170). Catalysed by 3-isopropylmalate/(R)-2-methylmalate dehydratase large subunit: leuC.
  Links 2-Oxo-5-methylthiopentanoic acid and Homomethionine. 2-Oxo-5-methylthiopentanoic acid + L-Amino acid <=> Homomethionine + 2-Oxo acid (R08622, EC 2.6.1.-). Catalysed by branched-chain amino acid aminotransferase: OM944_07720.
  2-(3'-Methylthio)propylmalic acid <=> 3-(3'-Methylthio)propylmalic acid (R08624, EC 4.2.1.170). Catalysed by 3-isopropylmalate/(R)-2-methylmalate dehydratase large subunit: leuC.
  Links 2-Oxo-6-methylthiohexanoic acid and Dihomomethionine. 2-Oxo-6-methylthiohexanoic acid + L-Amino acid <=> Dihomomethionine + 2-Oxo acid (R08626, EC 2.6.1.-). Catalysed by branched-chain amino acid aminotransferase: OM944_07720.
  2-(4'-Methylthio)butylmalic acid <=> 3-(4'-Methylthio)butylmalic acid (R08628, EC 4.2.1.170). Catalysed by 3-isopropylmalate/(R)-2-methylmalate dehydratase large subunit: leuC.
  2-(5'-Methylthio)pentylmalic acid <=> 3-(5'-Methylthio)pentylmalic acid (R08634, EC 4.2.1.170). Catalysed by 3-isopropylmalate/(R)-2-methylmalate dehydratase large subunit: leuC.
  2-(6'-Methylthio)hexylmalic acid <=> 3-(6'-Methylthio)hexylmalic acid (R08641, EC 4.2.1.170). Catalysed by 3-isopropylmalate/(R)-2-methylmalate dehydratase large subunit: leuC.
  2-(7'-Methylthio)heptylmalic acid <=> 3-(7'-Methylthio)heptylmalic acid (R08645, EC 4.2.1.170). Catalysed by 3-isopropylmalate/(R)-2-methylmalate dehydratase large subunit: leuC.

The pathway described above: 2-Oxocarboxylic acid metabolism - Algoriphagus halophytocola
KEGG pathway ahao01210
Class: Pathway map

[Modules complete in this genome]
  Valine/isoleucine biosynthesis, pyruvate => valine / 2-oxobutanoate => isoleucine (M00019)
  Ornithine biosynthesis, glutamate => ornithine (M00028)
  Citrate cycle, first carbon oxidation, oxaloacetate => 2-oxoglutarate (M00010)
  Citrate cycle, second carbon oxidation, 2-oxoglutarate => oxaloacetate (M00011)
  Isoleucine biosynthesis, pyruvate => 2-oxobutanoate (M00535)
  Leucine biosynthesis, 2-oxoisovalerate => 2-oxoisocaproate (M00432)
